# Styrene degradation - Staphylococcus aureus USA300-ISMMS1 (MRSA)
KEGG pathway saui00643
Organism: Staphylococcus aureus USA300-ISMMS1 (MRSA) (Prokaryotes > Bacteria > Bacilli > Staphylococcus)
Genes are placed on KEGG's reference pathway by orthology. The organism may not use every step.
Class: Metabolism > Xenobiotics biodegradation and metabolism

Reactions
* Lactoyl-CoA => (S)-Lactate. Lactoyl-CoA + Acetate <=> (S)-Lactate + Acetyl-CoA (R05508, EC 2.8.3.1). Catalysed by propionate CoA-transferase: AZ30_01180.
* 3-Vinylcatechol => 2-Hydroxy-6-oxoocta-2,4,7-trienoate. 3-Vinylcatechol + Oxygen <=> 2-Hydroxy-6-oxoocta-2,4,7-trienoate (R05404, EC 1.13.11.2). Catalysed by catechol 2,3-dioxygenase: AZ30_05730, AZ30_13220.
